One carbon pool by folate in Spirodela polyrhiza
Subsystem of Spirodela_polyrhiza_SEED_model (dengxiao01/model_contorl), a genome-scale metabolic model of Spirodela polyrhiza. It holds 14 reactions and 12 genes.
The model file names no subsystems; reactions are grouped by the subsystem or pathway that their identifiers have in BiGG, VMH, KEGG or MetaCyc, so a group may be only a fragment of its pathway.

1. 5,6,7,8-Tetrahydrofolate:NADP+ oxidoreductase, EC 1.5.1.3
   NADP + Tetrahydrofolate <=> NADPH + H+ + Dihydrofolate  (cytosol_0)
   Genes: Spipo19G0010200

2. 5,6,7,8-Tetrahydrofolate:NADP+ oxidoreductase, EC 1.5.1.3
   NADP + Tetrahydrofolate <=> NADPH + H+ + Dihydrofolate  (mitochondria_0)
   Genes: Spipo19G0010200

3. Formate:tetrahydrofolate ligase (ADP-forming), EC 6.3.4.3
   ATP + Formate + Tetrahydrofolate <=> ADP + Phosphate + 10-Formyltetrahydrofolate  (cytosol_0)
   Genes: Spipo15G0042900

4. 5,10-Methenyltetrahydrofolate 5-hydrolase(decyclizing), EC 3.5.4.9
   H2O + 5-10-Methenyltetrahydrofolate <=> H+ + 10-Formyltetrahydrofolate  (cytosol_0)
   Genes: Spipo0G0185800 or Spipo3G0037500 or Spipo3G0010900 or Spipo1G0066200

5. 5,10-methylenetetrahydrofolate:NADP+ oxidoreductase, EC 1.5.1.5
   NADP + 5-10-Methylenetetrahydrofolate <=> NADPH + 5-10-Methenyltetrahydrofolate  (stroma_0)
   Genes: Spipo0G0185800 or Spipo3G0037500 or Spipo3G0010900 or Spipo1G0066200

6. 5,10-Methenyltetrahydrofolate 5-hydrolase(decyclizing), EC 3.5.4.9
   H2O + 5-10-Methenyltetrahydrofolate <=> H+ + 10-Formyltetrahydrofolate  (stroma_0)
   Genes: Spipo0G0185800 or Spipo3G0037500 or Spipo3G0010900 or Spipo1G0066200

7. S Aminomethyldihydrolipoylprotein 6S tetrahydrofolate aminomethyltransferase ammonia forming d0, EC 2.1.2.10
   H2O + 5-10-Methenyltetrahydrofolate <=> H+ + 5-Formyltetrahydrofolate  (stroma_0)
   Genes: Spipo7G0041200 or Spipo13G0029600 or Spipo2G0125300 or Spipo0G0096900 or Spipo15G0032200

8. 5,10-methylenetetrahydrofolate:NADP+ oxidoreductase, EC 1.5.1.5
   NADP + 5-10-Methylenetetrahydrofolate <=> NADPH + 5-10-Methenyltetrahydrofolate  (mitochondria_0)
   Genes: Spipo0G0185800 or Spipo3G0037500 or Spipo3G0010900 or Spipo1G0066200

9. 5,10-Methenyltetrahydrofolate 5-hydrolase(decyclizing), EC 3.5.4.9
   H2O + 5-10-Methenyltetrahydrofolate <=> H+ + 10-Formyltetrahydrofolate  (mitochondria_0)
   Genes: Spipo0G0185800 or Spipo3G0037500 or Spipo3G0010900 or Spipo1G0066200

10. S Aminomethyldihydrolipoylprotein 6S tetrahydrofolate aminomethyltransferase ammonia forming m0, EC 2.1.2.10
   H2O + 5-10-Methenyltetrahydrofolate <=> H+ + 5-Formyltetrahydrofolate  (mitochondria_0)
   Genes: Spipo7G0041200 or Spipo13G0029600 or Spipo2G0125300 or Spipo0G0096900 or Spipo15G0032200

11. 5-Formyltetrahydrofolate cyclo-ligase (ADP-forming), EC 6.3.3.2
   ATP + 5-Formyltetrahydrofolate => ADP + Phosphate + 5-10-Methenyltetrahydrofolate  (mitochondria_0)
   Genes: unknown gene

12. 5-methyltetrahydrofolate:NAD+ oxidoreductase, EC 1.5.1.20
   NAD + 5-Methyltetrahydrofolate <=> NADH + H+ + 5-10-Methylenetetrahydrofolate  (cytosol_0)
   Genes: Spipo22G0022200

13. 5,10-methylenetetrahydrofolate:NADP+ oxidoreductase, EC 1.5.1.5
   NADP + 5-10-Methylenetetrahydrofolate <=> NADPH + 5-10-Methenyltetrahydrofolate  (cytosol_0)
   Genes: Spipo0G0185800 or Spipo3G0037500 or Spipo3G0010900 or Spipo1G0066200

14. S Aminomethyldihydrolipoylprotein 6S tetrahydrofolate aminomethyltransferase ammonia forming, EC 2.1.2.10
   H2O + 5-10-Methenyltetrahydrofolate <=> H+ + 5-Formyltetrahydrofolate  (cytosol_0)
   Genes: Spipo7G0041200 or Spipo13G0029600 or Spipo2G0125300 or Spipo0G0096900 or Spipo15G0032200